Reactions with no subsystem in Nitrosomonas sp. AL212 (part 1 of 2)
Subsystem of KBase model GCF_000175095.2, a genome-scale metabolic model of Nitrosomonas sp. AL212. It holds 213 reactions and 176 genes.

1. FACOAL160(ISO) (rxn05250_c0), EC 6.2.1.3
   ATP + CoA + fa6 → PPi + AMP + fa6coa  (cytosol)
   Genes: NAL212_RS03845 and NAL212_RS06530

2. isohexadecanoyl-1-acylglycerol-3-phosphate O-acyltransferase (rxn10219_c0), EC 2.3.1.51
   fa6coa + 1-isohexadecanoyl-sn-glycerol 3-phosphate → CoA + H+ + 1,2-diisohexadecanoyl-sn-glycerol 3-phosphate  (cytosol)
   Genes: NAL212_RS13165 and NAL212_RS14510

3. isohexadecanoyl-phosphatidate cytidylyltransferase (rxn10225_c0), EC 2.7.7.41
   CTP + 1,2-diisohexadecanoyl-sn-glycerol 3-phosphate ⇌ PPi + H+ + CDP-1,2-diisohexadecanoylglycerol  (cytosol)
   Genes: NAL212_RS14655

4. isohexadecanoyl-CDPdiacylglycerol-serine O-phosphatidyltransferase (rxn10231_c0), EC 2.7.8.8
   L-Serine + CDP-1,2-diisohexadecanoylglycerol → CMP + 2 H+ + Diisohexadecanoylphosphatidylserine  (cytosol)
   Genes: NAL212_RS10000

5. isohexadecanoyl-phosphatidylserine decarboxylase (rxn10237_c0), EC 4.1.1.65
   2 H+ + Diisohexadecanoylphosphatidylserine ⇌ CO2 + Diisohexadecanoylphosphatidylethanolamine  (cytosol)
   Genes: NAL212_RS10005

6. isohexadecanoyl-CDPdiacylglycerol:sn-glycerol-3-phosphate 3-phosphatidyltransferase (rxn10264_c0), EC 2.7.8.5
   Glycerol-3-phosphate + CDP-1,2-diisohexadecanoylglycerol ⇌ CMP + Diisohexadecanoylphosphatidylglycerophosphate  (cytosol)
   Genes: NAL212_RS11565 and NAL212_RS11600

7. isohexadecanoyl-Phosphatidylglycerophosphate phosphohydrolase (rxn10270_c0), EC 3.1.3.27
   H2O + Diisohexadecanoylphosphatidylglycerophosphate → Phosphate + H+ + Diisohexadecanoylphosphatidylglycerol  (cytosol)
   Genes: NAL212_RS01505

8. isohexadecanoyl-cardiolipin synthase (rxn10342_c0)
   2 Diisohexadecanoylphosphatidylglycerol ⇌ Glycerol + Isohexadecanoylcardiolipin (B. subtilis)  (cytosol)
   Genes: NAL212_RS08605 and NAL212_RS09660

9. stearoyl-cardiolipin synthase (rxn10336_c0)
   2 Phosphatidylglycerol dioctadecanoyl ⇌ Glycerol + Stearoylcardiolipin (B. subtilis)  (cytosol)
   Genes: NAL212_RS08605 and NAL212_RS09660

10. isoheptadecanoyl-cardiolipin synthase (rxn10337_c0)
   2 Diisoheptadecanoylphosphatidylglycerol ⇌ Glycerol + Isoheptadecanoylcardiolipin (B. subtilis)  (cytosol)
   Genes: NAL212_RS08605 and NAL212_RS09660

11. anteisoheptadecanoyl-cardiolipin synthase (rxn10338_c0)
   2 Dianteisoheptadecanoylphosphatidylglycerol ⇌ Glycerol + Anteisoheptadecanoylcardiolipin (B. subtilis)  (cytosol)
   Genes: NAL212_RS08605 and NAL212_RS09660

12. myristoyl-cardiolipin synthase (rxn10335_c0)
   2 Phosphatidylglycerol ditetradecanoyl ⇌ Glycerol + Myristoylcardiolipin (B. subtilis)  (cytosol)
   Genes: NAL212_RS08605 and NAL212_RS09660

13. isopentadecanoyl-cardiolipin synthase (rxn10340_c0)
   2 Diisopentadecanoylphosphatidylglycerol ⇌ Glycerol + Isopentadecanoylcardiolipin (B. subtilis)  (cytosol)
   Genes: NAL212_RS08605 and NAL212_RS09660

14. palmitoyl-cardiolipin synthase (rxn10334_c0)
   2 Phosphatidylglycerol dihexadecanoyl ⇌ Glycerol + Palmitoylcardiolipin (B. subtilis)  (cytosol)
   Genes: NAL212_RS08605 and NAL212_RS09660

15. isotetradecanoyl-cardiolipin synthase (rxn10339_c0)
   2 Diisotetradecanoylphosphatidylglycerol ⇌ Glycerol + Isotetradecanoylcardiolipin (B. subtilis)  (cytosol)
   Genes: NAL212_RS08605 and NAL212_RS09660

16. anteisopentadecanoyl-cardiolipin synthase (rxn10341_c0)
   2 Dianteisopentadecanoylphosphatidylglycerol ⇌ Glycerol + Anteisopentadecanoylcardiolipin (B. subtilis)  (cytosol)
   Genes: NAL212_RS08605 and NAL212_RS09660

17. GramNegativeBiomass auto biomass (bio1_biomass)
   35.5403 H2O + 40.1102 ATP + 0.00309647 NAD + 0.00309647 NADP + 0.00309647 CoA + 0.00309647 FAD + 0.00309647 Pyridoxal phosphate + 0.00309647 S-Adenosyl-L-methionine + 0.219088 L-Glutamate + 0.00309647 Heme + 0.00309647 Mn2+ + 0.50987 Glycine + 0.00309647 Zn2+ + 0.427934 L-Alanine + 0.135407 GTP + 0.285438 L-Lysine + 0.200831 L-Aspartate + 0.00309647 GSH + 0.00309647 Sulfate + 0.246697 L-Arginine + 0.0841036 CTP + 0.219088 L-Glutamine + 0.179456 L-Serine + 0.00309647 TPP + 0.00309647 Cu2+ + 0.127801 L-Methionine + 0.0908319 UTP + 0.00309647 Ca2+ + 0.0472019 L-Tryptophan + 0.154519 L-Phenylalanine + 0.120677 L-Tyrosine + 0.0761465 L-Cysteine + 0.00309647 Tetrahydrofolate + 0.00309647 Cl- + 0.375389 L-Leucine + 0.0176878 dATP + 0.00309647 Putrescine + 0.0792636 L-Histidine + 0.184355 L-Proline + 0.200831 L-Asparagine + 0.00309647 Co2+ + 0.352233 L-Valine + 0.211073 L-Threonine + 0.00309647 Calomide + 0.00309647 10-Formyltetrahydrofolate + 0.00309647 K+ + 0.00309647 Riboflavin + 0.0143553 dGTP + 0.00309647 Mg + 0.00309647 Spermidine + 0.241799 L-Isoleucine + 0.00309647 5-Methyltetrahydrofolate + 0.0143553 dCTP + 0.0176878 TTP + 0.00309647 Siroheme + 0.0250106 Bactoprenyl diphosphate + 0.00309647 Fe2+ + 0.00309647 fe3 + 0.00309647 ACP + 0.00309647 2-Demethylmenaquinone 8 + 0.0250106 core oligosaccharide lipid A + 0.00309647 Menaquinone 8 + 0.010648 phosphatidylethanolamine dioctadecanoyl + 0.010648 Phosphatidylglycerol dioctadecanoyl + 0.00309647 Ubiquinone-8 + 0.0250106 Peptidoglycan polymer (n subunits) + 0.010648 Diisoheptadecanoylphosphatidylethanolamine + 0.010648 Dianteisoheptadecanoylphosphatidylethanolamine + 0.010648 Diisoheptadecanoylphosphatidylglycerol + 0.010648 Dianteisoheptadecanoylphosphatidylglycerol + 0.010648 Stearoylcardiolipin (B. subtilis) + 0.010648 Isoheptadecanoylcardiolipin (B. subtilis) + 0.010648 Anteisoheptadecanoylcardiolipin (B. subtilis) + Protein biosynthesis + DNA replication + RNA transcription → 40 ADP + 39.9969 Phosphate + 0.484604 PPi + 40 H+ + 0.00309647 Dimethylbenzimidazole + 0.00309647 Cobinamide + Biomass + 0.00309647 apo-ACP + 0.0250106 Peptidoglycan polymer (n-1 subunits)  (cytosol)

18. Teichoic acid (glucose substituted) export (rxn10195_c0), EC 3.6.3.40
   Prenol-45n teichoic acid-glucose substituted + Peptidoglycan polymer (n-1 subunits) ⇌ H+ + Undecaprenylphosphate + glycerol teichoic acid (n=45), linked, glucose substituted  (cytosol)
   Genes: NAL212_RS14020

19. Teichoic acid (unsubstituted) export (rxn10194_c0), EC 3.6.3.40
   Prenol-45n teichoic acid + Peptidoglycan polymer (n-1 subunits) ⇌ H+ + Undecaprenylphosphate + glycerol teichoic acid (n=45), linked, unsubstituted  (cytosol)
   Genes: NAL212_RS14020

20. Teichoic acid (D-alanine substituted) export (rxn10196_c0), EC 3.6.3.40
   Prenol-45n teichoic acid-alanine substituted + Peptidoglycan polymer (n-1 subunits) ⇌ H+ + Undecaprenylphosphate + glycerol teichoic acid (n=45), linked, D-ala substituted  (cytosol)
   Genes: NAL212_RS14020

21. Peptidoglycan subunit synthesis (rxn10199_c0)
   Undecaprenyl-diphospho-N-acetylmuramoyl--N-acetylglucosamine-L-ala-D-glu-meso-2-6-diaminopimeloyl-D-ala-D-ala + Peptidoglycan polymer (n-1 subunits) ⇌ Bactoprenyl diphosphate + Peptidoglycan polymer (n subunits)  (cytosol)
   Genes: NAL212_RS05000

22. isohexadecanoyl-glycerol-3-phosphate O-acyltransferase (rxn10210_c0), EC 2.3.1.15
   Glycerol-3-phosphate + fa6coa → CoA + 1-isohexadecanoyl-sn-glycerol 3-phosphate  (cytosol)
   Genes: NAL212_RS01260 and NAL212_RS02480

23. 14-methyl-pentadecanoyl-ACP:[acyl-carrier-protein] transferase (rxn05456_c0), EC 2.3.1.0
   CoA + 2 H+ + 14-methyl-pentadecanoyl-ACP ⇌ fa6coa + ACP  (cytosol)
   Genes: NAL212_RS02490

24. [Acyl-carrier-protein] acetyltransferase (rxn05457_c0)
   CoA + Myristoyl-ACP ⇌ Myristoyl-CoA + ACP  (cytosol)
   Genes: NAL212_RS02490

25. myristoyl-glycerol-3-phosphate O-acyltransferase (rxn10203_c0), EC 2.3.1.15
   Glycerol-3-phosphate + Myristoyl-CoA → CoA + 1-tetradecanoyl-sn-glycerol 3-phosphate  (cytosol)
   Genes: NAL212_RS01260 and NAL212_RS02480

26. myristoyl-1-acylglycerol-3-phosphate O-acyltransferase (rxn10212_c0), EC 2.3.1.51
   H+ + Myristoyl-CoA + 1-tetradecanoyl-sn-glycerol 3-phosphate → CoA + 1,2-ditetradecanoyl-sn-glycerol 3-phosphate  (cytosol)
   Genes: NAL212_RS13165 and NAL212_RS14510

27. stearyl-ACP:[acyl-carrier-protein] transferase (rxn05459_c0), EC 2.3.1.3
   CoA + H+ + Octodecanoyl-ACP ⇌ strcoa + ACP  (cytosol)
   Genes: NAL212_RS02490

28. stearoyl-1-acylglycerol-3-phosphate O-acyltransferase (rxn10213_c0), EC 2.3.1.51
   H+ + strcoa + 1-octadecanoyl-sn-glycerol 3-phosphate → CoA + 1,2-dioctadecanoyl-sn-glycerol 3-phosphate  (cytosol)
   Genes: NAL212_RS13165 and NAL212_RS14510

29. 13-methyl-tetra-decanoyl-ACP:[acyl-carrier-protein] transferase (rxn05453_c0), EC 2.3.1.0
   CoA + 2 H+ + 13-methyl-tetra-decanoyl-ACP ⇌ fa3coa + ACP  (cytosol)
   Genes: NAL212_RS02490

30. isopentadecanoyl-glycerol-3-phosphate O-acyltransferase (rxn10208_c0), EC 2.3.1.15
   Glycerol-3-phosphate + fa3coa → CoA + 1-isopentadecanoyl-sn-glycerol 3-phosphate  (cytosol)
   Genes: NAL212_RS01260 and NAL212_RS02480

31. isopentadecanoyl-1-acylglycerol-3-phosphate O-acyltransferase (rxn10217_c0), EC 2.3.1.51
   fa3coa + 1-isopentadecanoyl-sn-glycerol 3-phosphate → CoA + H+ + 1,2-diisopentadecanoyl-sn-glycerol 3-phosphate  (cytosol)
   Genes: NAL212_RS13165 and NAL212_RS14510

32. isopentadecanoyl-phosphatidate cytidylyltransferase (rxn10223_c0), EC 2.7.7.41
   CTP + 1,2-diisopentadecanoyl-sn-glycerol 3-phosphate ⇌ PPi + H+ + CDP-1,2-diisopentadecanoylglycerol  (cytosol)
   Genes: NAL212_RS14655

33. isopentadecanoyl-CDPdiacylglycerol:sn-glycerol-3-phosphate 3-phosphatidyltransferase (rxn10262_c0), EC 2.7.8.5
   Glycerol-3-phosphate + CDP-1,2-diisopentadecanoylglycerol ⇌ CMP + Diisopentadecanoylphosphatidylglycerophosphate  (cytosol)
   Genes: NAL212_RS11565 and NAL212_RS11600

34. isopentadecanoyl-Phosphatidylglycerophosphate phosphohydrolase (rxn10268_c0), EC 3.1.3.27
   H2O + Diisopentadecanoylphosphatidylglycerophosphate → Phosphate + H+ + Diisopentadecanoylphosphatidylglycerol  (cytosol)
   Genes: NAL212_RS01505

35. isopentadecanoyl-CDPdiacylglycerol-serine O-phosphatidyltransferase (rxn10229_c0), EC 2.7.8.8
   L-Serine + CDP-1,2-diisopentadecanoylglycerol → CMP + 2 H+ + Diisopentadecanoylphosphatidylserine  (cytosol)
   Genes: NAL212_RS10000

36. isopentadecanoyl-phosphatidylserine decarboxylase (rxn10235_c0), EC 4.1.1.65
   2 H+ + Diisopentadecanoylphosphatidylserine ⇌ CO2 + Diisopentadecanoylphosphatidylethanolamine  (cytosol)
   Genes: NAL212_RS10005

37. 2-methylbutanoyl-CoA:[acyl-carrier-protein] transferase (rxn05358_c0), EC 2.3.1.0
   2-Methylbutyryl-CoA + ACP ⇌ CoA + H+ + 2-methylbutyryl-ACP  (cytosol)
   Genes: NAL212_RS02490

38. 4-methyl-3-oxo-hexanoyl-ACP:malonyl-[acyl-carrier-protein] C-acyltransferase (decarboxylating) (rxn05359_c0), EC 2.3.1.0
   Malonyl-acyl-carrierprotein- + 2-methylbutyryl-ACP → CO2 + ACP + 4-methyl-3-oxo-hexanoyl-ACP  (cytosol)
   Genes: NAL212_RS02485 and NAL212_RS07080 and NAL212_RS02505

39. 2-methylpropionyl-CoA:[acyl-carrier-protein] transferase (rxn05408_c0), EC 2.3.1.0
   Isobutyryl-CoA + ACP ⇌ CoA + H+ + isobutyryl-ACP  (cytosol)
   Genes: NAL212_RS02490

40. 2-methylpropionyl-ACP:malonyl-[acyl-carrier-protein] C-acyltransferase (decarboxylating) (rxn05409_c0), EC 2.3.1.0
   Malonyl-acyl-carrierprotein- + isobutyryl-ACP → CO2 + ACP + 4-methyl-3-oxo-pentanoyl-ACP  (cytosol)
   Genes: NAL212_RS02485 and NAL212_RS07080 and NAL212_RS02505

41. 14-methyl-hexa-decanoyl-ACP:[acyl-carrier-protein] transferase (rxn05452_c0), EC 2.3.1.0
   CoA + 2 H+ + 14-methyl-hexa-decanoyl-ACP ⇌ fa12coa + ACP  (cytosol)
   Genes: NAL212_RS02490

42. anteisoheptadecanoyl-1-acylglycerol-3-phosphate O-acyltransferase (rxn10215_c0), EC 2.3.1.51
   fa12coa + 1-anteisoheptadecanoyl-sn-glycerol 3-phosphate → CoA + H+ + 1,2-dianteisoheptadecanoyl-sn-glycerol 3-phosphate  (cytosol)
   Genes: NAL212_RS13165 and NAL212_RS14510

43. anteisoheptadecanoyl-phosphatidate cytidylyltransferase (rxn10221_c0), EC 2.7.7.41
   CTP + 1,2-dianteisoheptadecanoyl-sn-glycerol 3-phosphate ⇌ PPi + H+ + CDP-1,2-dianteisoheptadecanoylglycerol  (cytosol)
   Genes: NAL212_RS14655

44. anteisoheptadecanoyl-CDPdiacylglycerol-serine O-phosphatidyltransferase (rxn10227_c0), EC 2.7.8.8
   L-Serine + CDP-1,2-dianteisoheptadecanoylglycerol → CMP + 2 H+ + Dianteisoheptadecanoylphosphatidylserine  (cytosol)
   Genes: NAL212_RS10000

45. anteisoheptadecanoyl-phosphatidylserine decarboxylase (rxn10233_c0), EC 4.1.1.65
   2 H+ + Dianteisoheptadecanoylphosphatidylserine ⇌ CO2 + Dianteisoheptadecanoylphosphatidylethanolamine  (cytosol)
   Genes: NAL212_RS10005

46. anteisoheptadecanoyl-CDPdiacylglycerol:sn-glycerol-3-phosphate 3-phosphatidyltransferase (rxn10260_c0), EC 2.7.8.5
   Glycerol-3-phosphate + CDP-1,2-dianteisoheptadecanoylglycerol ⇌ CMP + Dianteisoheptadecanoylphosphatidylglycerophosphate  (cytosol)
   Genes: NAL212_RS11565 and NAL212_RS11600

47. anteisoheptadecanoyl-Phosphatidylglycerophosphate phosphohydrolase (rxn10266_c0), EC 3.1.3.27
   H2O + Dianteisoheptadecanoylphosphatidylglycerophosphate → Phosphate + H+ + Dianteisoheptadecanoylphosphatidylglycerol  (cytosol)
   Genes: NAL212_RS01505

48. anteisoheptadecanoyl-glycerol-3-phosphate O-acyltransferase (rxn10206_c0), EC 2.3.1.15
   Glycerol-3-phosphate + fa12coa → CoA + 1-anteisoheptadecanoyl-sn-glycerol 3-phosphate  (cytosol)
   Genes: NAL212_RS01260 and NAL212_RS02480

49. 12-methyl-tetra-decanoyl-ACP:[acyl-carrier-protein] transferase (rxn05451_c0), EC 2.3.1.0
   CoA + 2 H+ + 12-methyl-tetra-decanoyl-ACP ⇌ fa4coa + ACP  (cytosol)
   Genes: NAL212_RS02490

50. anteisopentadecanoyl-glycerol-3-phosphate O-acyltransferase (rxn10209_c0), EC 2.3.1.15
   Glycerol-3-phosphate + fa4coa → CoA + 1-anteisopentadecanoyl-sn-glycerol 3-phosphate  (cytosol)
   Genes: NAL212_RS01260 and NAL212_RS02480

51. anteisopentadecanoyl-1-acylglycerol-3-phosphate O-acyltransferase (rxn10218_c0), EC 2.3.1.51
   fa4coa + 1-anteisopentadecanoyl-sn-glycerol 3-phosphate → CoA + H+ + 1,2-dianteisopentadecanoyl-sn-glycerol 3-phosphate  (cytosol)
   Genes: NAL212_RS13165 and NAL212_RS14510

52. anteisopentadecanoyl-phosphatidate cytidylyltransferase (rxn10224_c0), EC 2.7.7.41
   CTP + 1,2-dianteisopentadecanoyl-sn-glycerol 3-phosphate ⇌ PPi + H+ + CDP-1,2-dianteisopentadecanoylglycerol  (cytosol)
   Genes: NAL212_RS14655

53. anteisopentadecanoyl-CDPdiacylglycerol-serine O-phosphatidyltransferase (rxn10230_c0), EC 2.7.8.8
   L-Serine + CDP-1,2-dianteisopentadecanoylglycerol → CMP + 2 H+ + Dianteisopentadecanoylphosphatidylserine  (cytosol)
   Genes: NAL212_RS10000

54. anteisopentadecanoyl-phosphatidylserine decarboxylase (rxn10236_c0), EC 4.1.1.65
   2 H+ + Dianteisopentadecanoylphosphatidylserine ⇌ CO2 + Dianteisopentadecanoylphosphatidylethanolamine  (cytosol)
   Genes: NAL212_RS10005

55. anteisopentadecanoyl-CDPdiacylglycerol:sn-glycerol-3-phosphate 3-phosphatidyltransferase (rxn10263_c0), EC 2.7.8.5
   Glycerol-3-phosphate + CDP-1,2-dianteisopentadecanoylglycerol ⇌ CMP + Dianteisopentadecanoylphosphatidylglycerophosphate  (cytosol)
   Genes: NAL212_RS11565 and NAL212_RS11600

56. anteisopentadecanoyl-Phosphatidylglycerophosphate phosphohydrolase (rxn10269_c0), EC 3.1.3.27
   H2O + Dianteisopentadecanoylphosphatidylglycerophosphate → Phosphate + H+ + Dianteisopentadecanoylphosphatidylglycerol  (cytosol)
   Genes: NAL212_RS01505

57. 12-methyl-tridecanoyl-ACP:[acyl-carrier-protein] transferase (rxn05455_c0), EC 2.3.1.0
   CoA + 2 H+ + 12-methyl-tridecanoyl-ACP ⇌ fa1coa + ACP  (cytosol)
   Genes: NAL212_RS02490

58. isotetradecanoyl-1-acylglycerol-3-phosphate O-acyltransferase (rxn10216_c0), EC 2.3.1.51
   fa1coa + 1-isotetradecanoyl-sn-glycerol 3-phosphate → CoA + H+ + 1,2-diisotetradecanoyl-sn-glycerol 3-phosphate  (cytosol)
   Genes: NAL212_RS13165 and NAL212_RS14510

59. isotetradecanoyl-phosphatidate cytidylyltransferase (rxn10222_c0), EC 2.7.7.41
   CTP + 1,2-diisotetradecanoyl-sn-glycerol 3-phosphate ⇌ PPi + H+ + CDP-1,2-diisotetradecanoylglycerol  (cytosol)
   Genes: NAL212_RS14655

60. isotetradecanoyl-CDPdiacylglycerol-serine O-phosphatidyltransferase (rxn10228_c0), EC 2.7.8.8
   L-Serine + CDP-1,2-diisotetradecanoylglycerol → CMP + 2 H+ + Diisotetradecanoylphosphatidylserine  (cytosol)
   Genes: NAL212_RS10000

61. isotetradecanoyl-phosphatidylserine decarboxylase (rxn10234_c0), EC 4.1.1.65
   2 H+ + Diisotetradecanoylphosphatidylserine ⇌ CO2 + Diisotetradecanoylphosphatidylethanolamine  (cytosol)
   Genes: NAL212_RS10005

62. isotetradecanoyl-CDPdiacylglycerol:sn-glycerol-3-phosphate 3-phosphatidyltransferase (rxn10261_c0), EC 2.7.8.5
   Glycerol-3-phosphate + CDP-1,2-diisotetradecanoylglycerol ⇌ CMP + Diisotetradecanoylphosphatidylglycerophosphate  (cytosol)
   Genes: NAL212_RS11565 and NAL212_RS11600

63. isotetradecanoyl-Phosphatidylglycerophosphate phosphohydrolase (rxn10267_c0), EC 3.1.3.27
   H2O + Diisotetradecanoylphosphatidylglycerophosphate → Phosphate + H+ + Diisotetradecanoylphosphatidylglycerol  (cytosol)
   Genes: NAL212_RS01505

64. isotetradecanoyl-glycerol-3-phosphate O-acyltransferase (rxn10207_c0), EC 2.3.1.15
   Glycerol-3-phosphate + fa1coa → CoA + 1-isotetradecanoyl-sn-glycerol 3-phosphate  (cytosol)
   Genes: NAL212_RS01260 and NAL212_RS02480

65. 15-methyl-hexa-decanoyl-ACP:[acyl-carrier-protein] transferase (rxn05454_c0), EC 2.3.1.0
   CoA + 2 H+ + 15-methyl-hexa-decanoyl-ACP ⇌ fa11coa + ACP  (cytosol)
   Genes: NAL212_RS02490

66. isoheptadecanoyl-glycerol-3-phosphate O-acyltransferase (rxn10205_c0), EC 2.3.1.15
   Glycerol-3-phosphate + fa11coa → CoA + 1-isoheptadecanoyl-sn-glycerol 3-phosphate  (cytosol)
   Genes: NAL212_RS01260 and NAL212_RS02480

67. isoheptadecanoyl-1-acylglycerol-3-phosphate O-acyltransferase (rxn10214_c0), EC 2.3.1.51
   fa11coa + 1-isoheptadecanoyl-sn-glycerol 3-phosphate → CoA + H+ + 1,2-diisoheptadecanoyl-sn-glycerol 3-phosphate  (cytosol)
   Genes: NAL212_RS13165 and NAL212_RS14510

68. isoheptadecanoyl-phosphatidate cytidylyltransferase (rxn10220_c0), EC 2.7.7.41
   CTP + 1,2-diisoheptadecanoyl-sn-glycerol 3-phosphate ⇌ PPi + H+ + CDP-1,2-diisoheptadecanoylglycerol  (cytosol)
   Genes: NAL212_RS14655

69. isoheptadecanoyl-CDPdiacylglycerol-serine O-phosphatidyltransferase (rxn10226_c0), EC 2.7.8.8
   L-Serine + CDP-1,2-diisoheptadecanoylglycerol → CMP + 2 H+ + Diisoheptadecanoylphosphatidylserine  (cytosol)
   Genes: NAL212_RS10000

70. isoheptadecanoyl-phosphatidylserine decarboxylase (rxn10232_c0), EC 4.1.1.65
   2 H+ + Diisoheptadecanoylphosphatidylserine ⇌ CO2 + Diisoheptadecanoylphosphatidylethanolamine  (cytosol)
   Genes: NAL212_RS10005

71. isoheptadecanoyl-CDPdiacylglycerol:sn-glycerol-3-phosphate 3-phosphatidyltransferase (rxn10259_c0), EC 2.7.8.5
   Glycerol-3-phosphate + CDP-1,2-diisoheptadecanoylglycerol ⇌ CMP + Diisoheptadecanoylphosphatidylglycerophosphate  (cytosol)
   Genes: NAL212_RS11565 and NAL212_RS11600

72. isoheptadecanoyl-Phosphatidylglycerophosphate phosphohydrolase (rxn10265_c0), EC 3.1.3.27
   H2O + Diisoheptadecanoylphosphatidylglycerophosphate → Phosphate + H+ + Diisoheptadecanoylphosphatidylglycerol  (cytosol)
   Genes: NAL212_RS01505

73. 3-methylbutanoyl-CoA:[acyl-carrier-protein] transferase (rxn05383_c0), EC 2.3.1.0
   Isovaleryl-CoA + ACP ⇌ CoA + H+ + isovaleryl-ACP  (cytosol)
   Genes: NAL212_RS02490

74. 3-methylbutanoyl-ACP:malonyl-[acyl-carrier-protein] C-acyltransferase (decarboxylating) (rxn05384_c0), EC 2.3.1.0
   Malonyl-acyl-carrierprotein- + isovaleryl-ACP → CO2 + ACP + 5-methyl-3-oxo-hexanoyl-ACP  (cytosol)
   Genes: NAL212_RS02485 and NAL212_RS07080 and NAL212_RS02505

75. 5-methyl-3-oxo-hexanoyl-ACP:NADP+ oxidoreductase (rxn05385_c0), EC 1.1.1.0
   NADPH + H+ + 5-methyl-3-oxo-hexanoyl-ACP ⇌ NADP + 5-methyl-3-hydroxy-hexanoyl-ACP  (cytosol)
   Genes: NAL212_RS02495 and NAL212_RS06755

76. 5-methyl-3-hydroxy-hexanoyl-ACP hydro-lyase (rxn05386_c0), EC 4.2.1.0
   5-methyl-3-hydroxy-hexanoyl-ACP → H2O + 5-methyl-trans-hex-2-enoyl-ACP  (cytosol)

77. 5-methyl-trans-hex-2-enoyl-ACP:NAD+ oxidoreductase (A-specific) (rxn05439_c0), EC 1.3.1.0
   NADH + H+ + 5-methyl-trans-hex-2-enoyl-ACP → NAD + 5-methyl-hexanoyl-ACP  (cytosol)
   Genes: NAL212_RS09840

78. 5-methyl-hexanoyl-ACP:malonyl-[acyl-carrier-protein] C-acyltransferase (decarboxylating) (rxn05388_c0), EC 2.3.1.0
   Malonyl-acyl-carrierprotein- + 5-methyl-hexanoyl-ACP → CO2 + ACP + 7-methyl-3-oxo-octanoyl-ACP  (cytosol)
   Genes: NAL212_RS02485 and NAL212_RS07080 and NAL212_RS02505

79. 7-methyl-3-oxo-octanoyl-ACP:NADP+ oxidoreductase (rxn05389_c0), EC 1.1.1.0
   NADPH + H+ + 7-methyl-3-oxo-octanoyl-ACP ⇌ NADP + 7-methyl-3-hydroxy-octanoyl-ACP  (cytosol)
   Genes: NAL212_RS02495 and NAL212_RS06755

80. 7-methyl-3-hydroxy-octanoyl-ACP hydro-lyase (rxn05390_c0), EC 4.2.1.0
   7-methyl-3-hydroxy-octanoyl-ACP → H2O + 7-methyl-trans-oct-2-enoyl-ACP  (cytosol)

81. 7-methyl-trans-oct-2-enoyl-ACP:NAD+ oxidoreductase (A-specific) (rxn05440_c0), EC 1.3.1.0
   NADH + H+ + 7-methyl-trans-oct-2-enoyl-ACP → NAD + 7-methyl-octanoyl-ACP  (cytosol)
   Genes: NAL212_RS09840

82. 7-methyl-octanoyl-ACP:malonyl-[acyl-carrier-protein] C-acyltransferase (decarboxylating) (rxn05392_c0), EC 2.3.1.0
   Malonyl-acyl-carrierprotein- + 7-methyl-octanoyl-ACP → CO2 + ACP + 9-methyl-3-oxo-decanoyl-ACP  (cytosol)
   Genes: NAL212_RS02485 and NAL212_RS07080 and NAL212_RS02505

83. 9-methyl-3-oxo-decanoyl-ACP:NADP+ oxidoreductase (rxn05393_c0), EC 1.1.1.0
   NADPH + H+ + 9-methyl-3-oxo-decanoyl-ACP ⇌ NADP + 9-methyl-3-hydroxy-decanoyl-ACP  (cytosol)
   Genes: NAL212_RS02495 and NAL212_RS06755

84. 9-methyl-3-hydroxy-decanoyl-ACP hydro-lyase (rxn05394_c0), EC 4.2.1.0
   9-methyl-3-hydroxy-decanoyl-ACP → H2O + 9-methyl-trans-dec-2-enoyl-ACP  (cytosol)

85. 9-methyl-trans-dec-2-enoyl-ACP:NAD+ oxidoreductase (A-specific) (rxn05441_c0), EC 1.3.1.0
   NADH + H+ + 9-methyl-trans-dec-2-enoyl-ACP → NAD + 9-methyl-decanoyl-ACP  (cytosol)
   Genes: NAL212_RS09840

86. 9-methyl-decanoyl-ACP:malonyl-[acyl-carrier-protein] C-acyltransferase (decarboxylating) (rxn05396_c0), EC 2.3.1.0
   Malonyl-acyl-carrierprotein- + 9-methyl-decanoyl-ACP → CO2 + ACP + 11-methyl-3-oxo-dodecanoyl-ACP  (cytosol)
   Genes: NAL212_RS02485 and NAL212_RS07080 and NAL212_RS02505

87. 11-methyl-3-oxo-dodecanoyl-ACP:NADP+ oxidoreductase (rxn05397_c0), EC 1.1.1.0
   NADPH + H+ + 11-methyl-3-oxo-dodecanoyl-ACP ⇌ NADP + 11-methyl-3-hydroxy-dodecanoyl-ACP  (cytosol)
   Genes: NAL212_RS02495 and NAL212_RS06755

88. 11-methyl-3-hydroxy-dodecanoyl-ACP hydro-lyase (rxn05398_c0), EC 4.2.1.0
   11-methyl-3-hydroxy-dodecanoyl-ACP → H2O + 11-methyl-trans-dodec-2-enoyl-ACP  (cytosol)

89. 11-methyl-trans-dodec-2-enoyl-ACP:NAD+ oxidoreductase (A-specific) (rxn05442_c0), EC 1.3.1.0
   NADH + H+ + 11-methyl-trans-dodec-2-enoyl-ACP → NAD + 11-methyl-dodecanoyl-ACP  (cytosol)
   Genes: NAL212_RS09840

90. 11-methyl-dodecanoyl-ACP:malonyl-[acyl-carrier-protein] C-acyltransferase (decarboxylating) (rxn05400_c0), EC 2.3.1.0
   Malonyl-acyl-carrierprotein- + 11-methyl-dodecanoyl-ACP → CO2 + ACP + 13-methyl-3-oxo-tetra-decanoyl-ACP  (cytosol)
   Genes: NAL212_RS02485 and NAL212_RS07080 and NAL212_RS02505

91. 13-methyl-3-oxo-tetra-decanoyl-ACP:NADP+ oxidoreductase (rxn05401_c0), EC 1.1.1.0
   NADPH + H+ + 13-methyl-3-oxo-tetra-decanoyl-ACP ⇌ NADP + 13-methyl-3-hydroxy-tetra-decanoyl-ACP  (cytosol)
   Genes: NAL212_RS02495 and NAL212_RS06755

92. 13-methyl-3-hydroxy-tetra-decanoyl-ACP hydro-lyase (rxn05402_c0), EC 4.2.1.0
   13-methyl-3-hydroxy-tetra-decanoyl-ACP → H2O + 13-methyl-trans-tetra-dec-2-enoyl-ACP  (cytosol)

93. 13-methyl-trans-tetra-dec-2-enoyl-ACP:NAD+ oxidoreductase (A-specific) (rxn05443_c0), EC 1.3.1.0
   NADH + H+ + 13-methyl-trans-tetra-dec-2-enoyl-ACP → NAD + 13-methyl-tetra-decanoyl-ACP  (cytosol)
   Genes: NAL212_RS09840

94. 13-methyl-tetra-decanoyl-ACP:malonyl-[acyl-carrier-protein] C-acyltransferase (decarboxylating) (rxn05404_c0), EC 2.3.1.0
   Malonyl-acyl-carrierprotein- + 13-methyl-tetra-decanoyl-ACP → CO2 + ACP + 15-methyl-3-oxo-hexa-decanoyl-ACP  (cytosol)
   Genes: NAL212_RS02485 and NAL212_RS07080 and NAL212_RS02505

95. 15-methyl-3-oxo-hexa-decanoyl-ACP:NADP+ oxidoreductase (rxn05405_c0), EC 1.1.1.0
   NADPH + H+ + 15-methyl-3-oxo-hexa-decanoyl-ACP ⇌ NADP + 15-methyl-3-hydroxy-hexa-decanoyl-ACP  (cytosol)
   Genes: NAL212_RS02495 and NAL212_RS06755

96. 15-methyl-3-hydroxy-hexa-decanoyl-ACP hydro-lyase (rxn05406_c0), EC 4.2.1.0
   15-methyl-3-hydroxy-hexa-decanoyl-ACP → H2O + 15-methyl-trans-hexa-dec-2-enoyl-ACP  (cytosol)

97. 15-methyl-trans-hexa-dec-2-enoyl-ACP:NAD+ oxidoreductase (A-specific) (rxn05444_c0), EC 1.3.1.0
   NADH + H+ + 15-methyl-trans-hexa-dec-2-enoyl-ACP → NAD + 15-methyl-hexa-decanoyl-ACP  (cytosol)
   Genes: NAL212_RS09840

98. 4-methyl-3-oxo-pentanoyl-ACP:NADP+ oxidoreductase (rxn05410_c0), EC 1.1.1.0
   NADPH + H+ + 4-methyl-3-oxo-pentanoyl-ACP ⇌ NADP + 4-methyl-3-hydroxy-pentanoyl-ACP  (cytosol)
   Genes: NAL212_RS02495 and NAL212_RS06755

99. 4-methyl-3-oxo-hexanoyl-ACP:NADP+ oxidoreductase (rxn05360_c0), EC 1.1.1.0
   NADPH + H+ + 4-methyl-3-oxo-hexanoyl-ACP ⇌ NADP + 4-methyl-3-hydroxy-hexanoyl-ACP  (cytosol)
   Genes: NAL212_RS02495 and NAL212_RS06755

100. 4-methyl-3-hydroxy-hexanoyl-ACP hydro-lyase (rxn05361_c0), EC 4.2.1.0
   4-methyl-3-hydroxy-hexanoyl-ACP → H2O + 4-methyl-trans-hex-2-enoyl-ACP  (cytosol)

101. 4-methyl-trans-hex-2-enoyl-ACP:NAD+ oxidoreductase (A-specific) (rxn05433_c0), EC 1.3.1.0
   NADH + H+ + 4-methyl-trans-hex-2-enoyl-ACP → NAD + 4-methyl-hexanoyl-ACP  (cytosol)
   Genes: NAL212_RS09840

102. 4-methyl-hexanoyl-ACP:malonyl-[acyl-carrier-protein] C-acyltransferase (decarboxylating) (rxn05363_c0), EC 2.3.1.0
   Malonyl-acyl-carrierprotein- + 4-methyl-hexanoyl-ACP → CO2 + ACP + 6-methyl-3-oxo-octanoyl-ACP  (cytosol)
   Genes: NAL212_RS02485 and NAL212_RS07080 and NAL212_RS02505